A KEGG organism pathway
Organism: Citrobacter farmeri (Prokaryotes > Bacteria > Enterobacteria > Citrobacter)
The steps and any description are KEGG's general ones. This genome's genes are matched to them by orthology.

Reaction sequence 1:
Step 1: beta-D-Glucose 6-phosphate => D-Glucono-1,5-lactone 6-phosphate. beta-D-Glucose 6-phosphate + NADP+ <=> D-Glucono-1,5-lactone 6-phosphate + NADPH + H+ (R02736, EC 1.1.1.363, 1.1.1.49). Catalysed by glucose-6-phosphate 1-dehydrogenase: zwf (CI104_15320). Alternatively: beta-D-Glucose 6-phosphate + NAD+ <=> D-Glucono-1,5-lactone 6-phosphate + NADH + H+ (R10907, EC 1.1.1.363). Catalysed by glucose-6-phosphate 1-dehydrogenase: zwf.
Step 2: D-Glucono-1,5-lactone 6-phosphate => 6-Phospho-D-gluconate. D-Glucono-1,5-lactone 6-phosphate + H2O <=> 6-Phospho-D-gluconate (R02035, EC 3.1.1.31). Catalysed by 6-phosphogluconolactonase: CI104_08225.
Step 3: 6-Phospho-D-gluconate => D-Ribulose 5-phosphate. 6-Phospho-D-gluconate + NADP+ <=> D-Ribulose 5-phosphate + CO2 + NADPH + H+ (R01528, EC 1.1.1.44). Catalysed by 6-phosphogluconate dehydrogenase: CI104_16395. Alternatively: 6-Phospho-D-gluconate + NAD+ <=> D-Ribulose 5-phosphate + CO2 + NADH + H+ (R10221, EC 1.1.1.343). Catalysed by 6-phosphogluconate dehydrogenase: CI104_16395.
Step 4: D-Ribulose 5-phosphate <=> D-Xylulose 5-phosphate (R01529, EC 5.1.3.1). Catalysed by ribulose-phosphate 3-epimerase: CI104_01810, CI104_21720.
Step 5: From the product of step 3: D-Ribulose 5-phosphate <=> D-Ribose 5-phosphate. D-Ribose 5-phosphate <=> D-Ribulose 5-phosphate (R01056, EC 5.3.1.6). Catalysed by ribose 5-phosphate isomerase A: CI104_21125; ribose 5-phosphate isomerase B: rpiB (CI104_15000).
Step 6: D-Ribose 5-phosphate + D-Xylulose 5-phosphate <=> Sedoheptulose 7-phosphate + D-Glyceraldehyde 3-phosphate. Sedoheptulose 7-phosphate + D-Glyceraldehyde 3-phosphate <=> D-Ribose 5-phosphate + D-Xylulose 5-phosphate (R01641, EC 2.2.1.1). Catalysed by transketolase: tkt (CI104_04275), CI104_07260, CI104_07265, CI104_08975, CI104_08980, CI104_17605, CI104_17610, tkt (CI104_18330).
Step 7: Sedoheptulose 7-phosphate + D-Glyceraldehyde 3-phosphate <=> D-Erythrose 4-phosphate + D-Fructose 6-phosphate (R08575, EC 2.2.1.2). Catalysed by transaldolase: tal (CI104_04490), tal (CI104_18325).
Step 8: D-Erythrose 4-phosphate + D-Xylulose 5-phosphate <=> D-Fructose 6-phosphate + D-Glyceraldehyde 3-phosphate. D-Fructose 6-phosphate + D-Glyceraldehyde 3-phosphate <=> D-Erythrose 4-phosphate + D-Xylulose 5-phosphate (R01067, EC 2.2.1.1). Catalysed by transketolase: tkt, CI104_07260, CI104_07265, CI104_08975, CI104_08980, CI104_17605, CI104_17610.
Step 9: D-Fructose 6-phosphate <=> alpha-D-Glucose 6-phosphate. alpha-D-Glucose 6-phosphate <=> D-Fructose 6-phosphate (R13199, EC 5.3.1.9). Catalysed by glucose-6-phosphate isomerase: CI104_23465; glucose-6-phosphate isomerase, archaeal: CI104_04570, CI104_04575.
Step 10: alpha-D-Glucose 6-phosphate <=> beta-D-Glucose 6-phosphate (R02739, EC 5.3.1.9). Catalysed by glucose-6-phosphate isomerase: CI104_23465; glucose-6-phosphate isomerase, archaeal: CI104_04570, CI104_04575.

Reaction sequence 2:
Step 1: alpha-D-Glucose => alpha-D-Glucose 6-phosphate. ATP + alpha-D-Glucose <=> ADP + alpha-D-Glucose 6-phosphate (R01786, EC 2.7.1.2). Catalysed by glucokinase: CI104_17975.
Step 2: alpha-D-Glucose 6-phosphate <=> D-Fructose 6-phosphate. Reaction R13199 (CI104_23465, CI104_04570, CI104_04575), as in step 9 of reaction sequence 1.
Step 3: D-Fructose 6-phosphate => D-Fructose 1,6-bisphosphate. ATP + D-Fructose 6-phosphate <=> ADP + D-Fructose 1,6-bisphosphate (R00756, EC 2.7.1.11). Catalysed by 6-phosphofructokinase 1: pfkA (CI104_24210), CI104_24365; 6-phosphofructokinase 2: CI104_11910.
Step 4: D-Fructose 1,6-bisphosphate <=> Glycerone phosphate + D-Glyceraldehyde 3-phosphate (R01068, EC 4.1.2.13). Catalysed by fructose-bisphosphate aldolase, class II: CI104_04345, fba (CI104_06185), CI104_09865, CI104_24350; fructose-bisphosphate aldolase, class I: CI104_16645.
Step 5: Glycerone phosphate <=> D-Glyceraldehyde 3-phosphate. D-Glyceraldehyde 3-phosphate <=> Glycerone phosphate (R01015, EC 5.3.1.1). Catalysed by triosephosphate isomerase (TIM): CI104_24165.
Step 6: D-Glyceraldehyde 3-phosphate <=> 3-Phospho-D-glyceroyl phosphate. D-Glyceraldehyde 3-phosphate + Orthophosphate + NAD+ <=> 3-Phospho-D-glyceroyl phosphate + NADH + H+ (R01061, EC 1.2.1.12). Catalysed by glyceraldehyde 3-phosphate dehydrogenase (phosphorylating): gap (CI104_11625), gap (CI104_13600).
Step 7: 3-Phospho-D-glyceroyl phosphate <=> 3-Phospho-D-glycerate. ATP + 3-Phospho-D-glycerate <=> ADP + 3-Phospho-D-glyceroyl phosphate (R01512, EC 2.7.2.3). Catalysed by phosphoglycerate kinase: pgk (CI104_04340).
Step 8: 3-Phospho-D-glycerate <=> 2-Phospho-D-glycerate. 2-Phospho-D-glycerate <=> 3-Phospho-D-glycerate (R01518, EC 5.4.2.11, 5.4.2.12). Catalysed by 2,3-bisphosphoglycerate-dependent phosphoglycerate mutase: gpmA (CI104_08160); 2,3-bisphosphoglycerate-independent phosphoglycerate mutase: CI104_00640; 2,3-bisphosphoglycerate-dependent phosphoglycerate mutase: CI104_04415.
Step 9: 2-Phospho-D-glycerate <=> Phosphoenolpyruvate. 2-Phospho-D-glycerate <=> Phosphoenolpyruvate + H2O (R00658, EC 4.2.1.11). Catalysed by enolase 1/2/3: CI104_20035.
Step 10: Phosphoenolpyruvate => Pyruvate. ATP + Pyruvate <=> ADP + Phosphoenolpyruvate (R00200, EC 2.7.1.40). Catalysed by pyruvate kinase: CI104_12170, pyk (CI104_15330).

Reaction sequence 3:
Step 1: Acetyl-CoA + Oxaloacetate <=> Citrate. Citrate + CoA <=> Acetyl-CoA + H2O + Oxaloacetate (R00351, EC 2.3.3.1, 2.3.3.5). Catalysed by citrate synthase: CI104_07875; 2-methylcitrate synthase: CI104_05895.
Step 2: Citrate => Isocitrate. Citrate <=> cis-Aconitate + H2O (R01325, EC 4.2.1.3). Catalysed by aconitate hydratase 2 / 2-methylisocitrate dehydratase: acnB (CI104_05035), acnB (CI104_19375); aconitate hydratase A / 2-methylisocitrate dehydratase: acnA (CI104_14090). Then: Isocitrate <=> cis-Aconitate + H2O (R01900, EC 4.2.1.3). Catalysed by aconitate hydratase 2 / 2-methylisocitrate dehydratase: acnB; aconitate hydratase A / 2-methylisocitrate dehydratase: acnA. Alternatively: Citrate <=> Isocitrate (R01324, EC 4.2.1.3). Catalysed by aconitate hydratase 2 / 2-methylisocitrate dehydratase: acnB; aconitate hydratase A / 2-methylisocitrate dehydratase: acnA.
Step 3: Isocitrate => 2-Oxoglutarate. Isocitrate + NADP+ <=> Oxalosuccinate + NADPH + H+ (R01899, EC 1.1.1.42). Catalysed by isocitrate dehydrogenase: CI104_11010. Then: Oxalosuccinate <=> 2-Oxoglutarate + CO2 (R00268, EC 1.1.1.42). Catalysed by isocitrate dehydrogenase: CI104_11010. Alternatively: Isocitrate + NADP+ <=> 2-Oxoglutarate + CO2 + NADPH + H+ (R00267, EC 1.1.1.42). Catalysed by isocitrate dehydrogenase: CI104_11010.
Step 4: 2-Oxoglutarate + Enzyme N6-(lipoyl)lysine => [Dihydrolipoyllysine-residue succinyltransferase] S-succinyldihydrolipoyllysine. 2-Oxoglutarate + Thiamin diphosphate <=> 3-Carboxy-1-hydroxypropyl-ThPP + CO2 (R00621, EC 1.2.4.2). Catalysed by 2-oxoglutarate dehydrogenase E1 component: sucA (CI104_07910). Then: 3-Carboxy-1-hydroxypropyl-ThPP + Enzyme N6-(lipoyl)lysine <=> [Dihydrolipoyllysine-residue succinyltransferase] S-succinyldihydrolipoyllysine + Thiamin diphosphate (R03316, EC 1.2.4.2). Catalysed by 2-oxoglutarate dehydrogenase E1 component: sucA. Alternatively: 2-Oxoglutarate + Enzyme N6-(lipoyl)lysine <=> [Dihydrolipoyllysine-residue succinyltransferase] S-succinyldihydrolipoyllysine + CO2 (R01700, EC 1.2.4.2). Catalysed by 2-oxoglutarate dehydrogenase E1 component: sucA.
Step 5: [Dihydrolipoyllysine-residue succinyltransferase] S-succinyldihydrolipoyllysine => Succinyl-CoA + Enzyme N6-(dihydrolipoyl)lysine. Succinyl-CoA + Enzyme N6-(dihydrolipoyl)lysine <=> CoA + [Dihydrolipoyllysine-residue succinyltransferase] S-succinyldihydrolipoyllysine (R02570, EC 2.3.1.61). Catalysed by 2-oxoglutarate dehydrogenase E2 component (dihydrolipoamide succinyltransferase): CI104_07915.
Step 6: Enzyme N6-(dihydrolipoyl)lysine => Enzyme N6-(lipoyl)lysine. Enzyme N6-(dihydrolipoyl)lysine + NAD+ <=> Enzyme N6-(lipoyl)lysine + NADH + H+ (R07618, EC 1.8.1.4). Catalysed by dihydrolipoyl dehydrogenase: lpdA (CI104_05020).
Step 7: Succinyl-CoA <=> Succinate. ATP + Succinate + CoA <=> ADP + Orthophosphate + Succinyl-CoA (R00405, EC 6.2.1.5). Catalysed by succinyl-CoA synthetase alpha subunit: CI104_07925; succinyl-CoA synthetase beta subunit: CI104_07920.
Step 8: Succinate <=> Fumarate. Quinone + Succinate <=> Hydroquinone + Fumarate (R02164, EC 1.3.5.1). Catalysed by succinate dehydrogenase flavoprotein subunit: CI104_07900; succinate dehydrogenase iron-sulfur subunit: sdhB (CI104_07905); succinate dehydrogenase cytochrome b subunit: sdhC (CI104_07890); succinate dehydrogenase membrane anchor subunit: sdhD (CI104_07895); succinate dehydrogenase flavoprotein subunit: CI104_22615; succinate dehydrogenase iron-sulfur subunit: CI104_22620; succinate dehydrogenase subunit C: CI104_22625; succinate dehydrogenase subunit D: CI104_22630.
Step 9: Fumarate <=> (S)-Malate. (S)-Malate <=> Fumarate + H2O (R01082, EC 4.2.1.2). Catalysed by fumarate hydratase, class I: CI104_07990, CI104_12575, CI104_22965; fumarate hydratase, class II: fumC (CI104_12580).
Step 10: (S)-Malate => Oxaloacetate. (S)-Malate + NAD+ <=> Oxaloacetate + NADH + H+ (R00342, EC 1.1.1.37). Catalysed by malate dehydrogenase: CI104_02540. Alternatively: (S)-Malate + Quinone <=> Oxaloacetate + Hydroquinone (R00361, EC 1.1.5.4). Catalysed by malate dehydrogenase (quinone): mqo (CI104_17190).

Reaction sequence 4 (genes listed for only part of it):
Step 1: Oxaloacetate + Propanoyl-CoA <=> 2-Methylcitrate. 2-Methylcitrate + CoA <=> Propanoyl-CoA + Oxaloacetate + H2O (R00931, EC 2.3.3.5). Catalysed by 2-methylcitrate synthase: CI104_05895.
Step 2: 2-Methylcitrate => 2-Methyl-trans-aconitate. Reaction R11263. No gene is listed for this step.
Step 3: 2-Methyl-trans-aconitate => (Z)-But-2-ene-1,2,3-tricarboxylate. Reaction R11264. No gene is listed for this step.
  Alternative to steps 2-3: 2-Methylcitrate => (Z)-But-2-ene-1,2,3-tricarboxylate. 2-Methylcitrate <=> (Z)-But-2-ene-1,2,3-tricarboxylate + H2O (R04424, EC 4.2.1.79). Catalysed by 2-methylcitrate dehydratase: CI104_05900.
Step 4: (Z)-But-2-ene-1,2,3-tricarboxylate <=> (2S,3R)-3-Hydroxybutane-1,2,3-tricarboxylate. (2S,3R)-3-Hydroxybutane-1,2,3-tricarboxylate <=> (Z)-But-2-ene-1,2,3-tricarboxylate + H2O (R04425, EC 4.2.1.99). Catalysed by aconitate hydratase 2 / 2-methylisocitrate dehydratase: acnB; aconitate hydratase A / 2-methylisocitrate dehydratase: acnA.
Step 5: (2S,3R)-3-Hydroxybutane-1,2,3-tricarboxylate <=> Succinate. (2S,3R)-3-Hydroxybutane-1,2,3-tricarboxylate <=> Pyruvate + Succinate (R00409, EC 4.1.3.30). Catalysed by isocitrate/methylisocitrate lyase: CI104_23615; methylisocitrate lyase: CI104_05890.
Step 6: Succinate <=> Fumarate. Reaction R02164 (CI104_07900, sdhB, sdhC, sdhD, CI104_22615, CI104_22620, CI104_22625, CI104_22630), as in step 8 of reaction sequence 3.
Step 7: Fumarate <=> (S)-Malate. Reaction R01082 (CI104_07990, CI104_12575, CI104_22965, fumC), as in step 9 of reaction sequence 3.
Step 8: (S)-Malate => Oxaloacetate. Reaction R00342 (CI104_02540), as in step 10 of reaction sequence 3. Alternatively: Reaction R00361 (mqo), as in step 10 of reaction sequence 3.

Reaction sequence 5:
Step 1: Acetyl-CoA + Oxaloacetate <=> Citrate. Reaction R00351 (CI104_07875, CI104_05895), as in step 1 of reaction sequence 3.
Step 2: Citrate => cis-Aconitate. Reaction R01325 (acnB, acnA), as in step 2 of reaction sequence 3.
Step 3: cis-Aconitate => Isocitrate. Reaction R01900 (acnB, acnA), as in step 2 of reaction sequence 3.
Step 4: Isocitrate => Glyoxylate. Isocitrate <=> Succinate + Glyoxylate (R00479, EC 4.1.3.1). Catalysed by isocitrate/methylisocitrate lyase: CI104_23615.
Step 5: Acetyl-CoA + Glyoxylate <=> (S)-Malate. (S)-Malate + CoA <=> Acetyl-CoA + H2O + Glyoxylate (R00472, EC 2.3.3.9). Catalysed by malate synthase: CI104_23620.
Step 6: (S)-Malate <=> Oxaloacetate. Reaction R00342 (CI104_02540), as in step 10 of reaction sequence 3.

Reaction sequence 6:
Step 1: beta-D-Glucose 6-phosphate => D-Glucono-1,5-lactone 6-phosphate. Reaction R02736 (zwf), as in step 1 of reaction sequence 1.
Step 2: D-Glucono-1,5-lactone 6-phosphate => 6-Phospho-D-gluconate. Reaction R02035 (CI104_08225), as in step 2 of reaction sequence 1.
Step 3: 6-Phospho-D-gluconate => 2-Dehydro-3-deoxy-6-phospho-D-gluconate. 6-Phospho-D-gluconate <=> 2-Dehydro-3-deoxy-6-phospho-D-gluconate + H2O (R02036, EC 4.2.1.12). Catalysed by phosphogluconate dehydratase: edd (CI104_15315).
Step 4: 2-Dehydro-3-deoxy-6-phospho-D-gluconate <=> D-Glyceraldehyde 3-phosphate + Pyruvate (R05605, EC 4.1.2.14). Catalysed by 2-dehydro-3-deoxyphosphogluconate aldolase / (4S)-4-hydroxy-2-oxoglutarate aldolase: CI104_10025, CI104_15310.

Reaction sequence 7:
Step 1: Glycine + Lipoylprotein <=> [Protein]-S8-aminomethyldihydrolipoyllysine + CO2 (R03425, EC 1.4.4.2). Catalysed by glycine cleavage system P protein (glycine dehydrogenase): CI104_21065.
Step 2: [Protein]-S8-aminomethyldihydrolipoyllysine + Tetrahydrofolate <=> Dihydrolipoylprotein + 5,10-Methylenetetrahydrofolate + Ammonia (R04125, EC 2.1.2.10). Catalysed by glycine cleavage system T protein (aminomethyltransferase): gcvT (CI104_21075).
Step 3: Dihydrolipoylprotein => Lipoylprotein. Dihydrolipoylprotein + NAD+ <=> Lipoylprotein + NADH + H+ (R03815, EC 1.8.1.4). Catalysed by dihydrolipoyl dehydrogenase: lpdA.
Step 4: From the substrate of step 2: Glycine + Tetrahydrofolate => Ammonia + 5,10-Methylenetetrahydrofolate. Glycine + Tetrahydrofolate + NAD+ <=> 5,10-Methylenetetrahydrofolate + Ammonia + CO2 + NADH + H+ (R01221, EC 1.4.1.27). Catalysed by glycine cleavage system P protein (glycine dehydrogenase): CI104_21065; dihydrolipoyl dehydrogenase: lpdA; glycine cleavage system T protein (aminomethyltransferase): gcvT; glycine cleavage system H protein: gcvH (CI104_21070).

Reaction sequence 8:
Step 1: 3-Phospho-D-glycerate => 3-Phosphonooxypyruvate. 3-Phospho-D-glycerate + NAD+ <=> 3-Phosphonooxypyruvate + NADH + H+ (R01513, EC 1.1.1.95). Catalysed by D-3-phosphoglycerate dehydrogenase / 2-oxoglutarate reductase: CI104_21120.
Step 2: 3-Phosphonooxypyruvate => O-Phospho-L-serine. O-Phospho-L-serine + 2-Oxoglutarate <=> 3-Phosphonooxypyruvate + L-Glutamate (R04173, EC 2.6.1.52). Catalysed by phosphoserine aminotransferase: CI104_09025.
Step 3: O-Phospho-L-serine => L-Serine. O-Phospho-L-serine + H2O <=> L-Serine + Orthophosphate (R00582, EC 3.1.3.3). Catalysed by phosphoserine phosphatase: serB (CI104_21150).

Reaction sequence 9:
Step 1: Pyruvate + Thiamin diphosphate => 2-(alpha-Hydroxyethyl)thiamine diphosphate. Pyruvate + Thiamin diphosphate <=> 2-(alpha-Hydroxyethyl)thiamine diphosphate + CO2 (R00014, EC 1.2.4.1). Catalysed by pyruvate dehydrogenase E1 component: aceE (CI104_05010).
Step 2: 2-(alpha-Hydroxyethyl)thiamine diphosphate + Enzyme N6-(lipoyl)lysine <=> [Dihydrolipoyllysine-residue acetyltransferase] S-acetyldihydrolipoyllysine + Thiamin diphosphate (R03270, EC 1.2.4.1). Catalysed by pyruvate dehydrogenase E1 component: aceE.
Step 3: [Dihydrolipoyllysine-residue acetyltransferase] S-acetyldihydrolipoyllysine => Acetyl-CoA + Enzyme N6-(dihydrolipoyl)lysine. Acetyl-CoA + Enzyme N6-(dihydrolipoyl)lysine <=> CoA + [Dihydrolipoyllysine-residue acetyltransferase] S-acetyldihydrolipoyllysine (R02569, EC 2.3.1.12). Catalysed by pyruvate dehydrogenase E2 component (dihydrolipoyllysine-residue acetyltransferase): aceF (CI104_05015).
  Alternative to steps 1-3: Pyruvate => Acetyl-CoA. Pyruvate + CoA + NAD+ <=> Acetyl-CoA + CO2 + NADH + H+ (R00209, EC 1.2.1.104). Catalysed by pyruvate dehydrogenase E1 component: aceE; dihydrolipoyl dehydrogenase: lpdA; pyruvate dehydrogenase E2 component (dihydrolipoyllysine-residue acetyltransferase): aceF. Alternatively: 2 Reduced ferredoxin + Acetyl-CoA + CO2 + 2 H+ <=> 2 Oxidized ferredoxin + Pyruvate + CoA (R01196, EC 1.2.7.1). Catalysed by pyruvate-ferredoxin/flavodoxin oxidoreductase: nifJ (CI104_13725). Alternatively: Pyruvate + CoA + Oxidized flavodoxin <=> Acetyl-CoA + CO2 + Reduced flavodoxin (R10866, EC 1.2.8.1). Catalysed by pyruvate-ferredoxin/flavodoxin oxidoreductase: nifJ.
Step 4: Enzyme N6-(dihydrolipoyl)lysine => Enzyme N6-(lipoyl)lysine. Reaction R07618 (lpdA), as in step 6 of reaction sequence 3.

Reaction sequence 10:
Step 1: L-Serine => O-Acetyl-L-serine. L-Serine + Acetyl-CoA <=> O-Acetyl-L-serine + CoA (R00586, EC 2.3.1.30). Catalysed by serine O-acetyltransferase: CI104_00670.
Step 2: O-Acetyl-L-serine + Hydrogen sulfide => L-Cysteine. O-Acetyl-L-serine + Hydrogen sulfide <=> L-Cysteine + Acetate (R00897, EC 2.5.1.47). Catalysed by cysteine synthase: CI104_06470, cysK (CI104_18120).

Reaction sequence 11:
Step 1: Acetyl-CoA <=> Acetyl phosphate. Acetyl-CoA + Orthophosphate <=> CoA + Acetyl phosphate (R00230, EC 2.3.1.8). Catalysed by phosphate acetyltransferase: CI104_17595.
Step 2: Acetyl phosphate <=> Acetate. ATP + Acetate <=> ADP + Acetyl phosphate (R00315, EC 2.7.2.1). Catalysed by acetate kinase: CI104_17590.

Reaction sequence 12 (genes listed for only part of it):
Step 1: CO2 + D-Ribulose 1,5-bisphosphate => 3-Phospho-D-glycerate. Reaction R00024. No gene is listed for this step.
Step 2: 3-Phospho-D-glycerate <=> 3-Phospho-D-glyceroyl phosphate. Reaction R01512 (pgk), as in step 7 of reaction sequence 2.
Step 3: 3-Phospho-D-glyceroyl phosphate <=> D-Glyceraldehyde 3-phosphate. Reaction R01061 (gap), as in step 6 of reaction sequence 2.
Step 4: D-Glyceraldehyde 3-phosphate <=> Glycerone phosphate. Reaction R01015 (CI104_24165), as in step 5 of reaction sequence 2.
Step 5: D-Glyceraldehyde 3-phosphate + Glycerone phosphate <=> D-Fructose 1,6-bisphosphate. Reaction R01068 (CI104_04345, fba, CI104_09865, CI104_24350, CI104_16645), as in step 4 of reaction sequence 2.
Step 6: D-Fructose 1,6-bisphosphate => D-Fructose 6-phosphate. D-Fructose 1,6-bisphosphate + H2O <=> D-Fructose 6-phosphate + Orthophosphate (R00762, EC 3.1.3.11). Catalysed by fructose-1,6-bisphosphatase II: glpX (CI104_04295), glpX (CI104_24145); fructose-1,6-bisphosphatase I: CI104_22230.
Step 7: D-Fructose 6-phosphate + D-Glyceraldehyde 3-phosphate <=> D-Erythrose 4-phosphate + D-Xylulose 5-phosphate. Reaction R01067 (tkt, CI104_07260, CI104_07265, CI104_08975, CI104_08980, CI104_17605, CI104_17610), as in step 8 of reaction sequence 1.
Step 8: D-Erythrose 4-phosphate + Glycerone phosphate => Sedoheptulose 1,7-bisphosphate. Sedoheptulose 1,7-bisphosphate <=> Glycerone phosphate + D-Erythrose 4-phosphate (R01829, EC 4.1.2.13). Catalysed by fructose-bisphosphate aldolase, class II: CI104_04345, fba, CI104_09865, CI104_24350; fructose-bisphosphate aldolase, class I: CI104_16645.
Step 9: From the product of step 7: D-Erythrose 4-phosphate + D-Fructose 6-phosphate <=> Sedoheptulose 7-phosphate + D-Glyceraldehyde 3-phosphate. Reaction R08575 (tal), as in step 7 of reaction sequence 1.
Step 10: From the product of step 8: Sedoheptulose 1,7-bisphosphate => Sedoheptulose 7-phosphate. Reaction R01845. No gene is listed for this step.
Step 11: Sedoheptulose 7-phosphate + D-Glyceraldehyde 3-phosphate <=> D-Ribose 5-phosphate + D-Xylulose 5-phosphate. Reaction R01641 (tkt, CI104_07260, CI104_07265, CI104_08975, CI104_08980, CI104_17605, CI104_17610), as in step 6 of reaction sequence 1.
Step 12: D-Ribose 5-phosphate <=> D-Ribulose 5-phosphate. Reaction R01056 (CI104_21125, rpiB), as in step 5 of reaction sequence 1.
Step 13: From the product of step 11: D-Xylulose 5-phosphate <=> D-Ribulose 5-phosphate. Reaction R01529 (CI104_01810, CI104_21720), as in step 4 of reaction sequence 1.
Step 14: D-Ribulose 5-phosphate => D-Ribulose 1,5-bisphosphate. ATP + D-Ribulose 5-phosphate <=> ADP + D-Ribulose 1,5-bisphosphate (R01523, EC 2.7.1.19). Catalysed by phosphoribulokinase: CI104_01925.

Reaction sequence 13 (genes listed for only part of it):
Step 1: Acetyl-CoA <=> Pyruvate. Reaction R01196 (nifJ), as in the alternative to steps 1-3 of reaction sequence 9. Alternatively: Reaction R10866 (nifJ), as in the alternative to steps 1-3 of reaction sequence 9.
Step 2: Pyruvate => Phosphoenolpyruvate. ATP + Pyruvate + H2O <=> AMP + Phosphoenolpyruvate + Orthophosphate (R00199, EC 2.7.9.2). Catalysed by pyruvate, water dikinase: CI104_12015.
Step 3: Phosphoenolpyruvate => Oxaloacetate. Orthophosphate + Oxaloacetate <=> H2O + Phosphoenolpyruvate + CO2 (R00345, EC 4.1.1.31). Catalysed by phosphoenolpyruvate carboxylase: CI104_23975.
Step 4: Oxaloacetate <=> (S)-Malate. Reaction R00342 (CI104_02540), as in step 10 of reaction sequence 3.
Step 5: (S)-Malate <=> Fumarate. Reaction R01082 (CI104_07990, CI104_12575, CI104_22965, fumC), as in step 9 of reaction sequence 3.
Step 6: Fumarate <=> Succinate. Reaction R02164 (CI104_07900, sdhB, sdhC, sdhD, CI104_22615, CI104_22620, CI104_22625, CI104_22630), as in step 8 of reaction sequence 3.
Step 7: Succinate <=> Succinyl-CoA. Reaction R00405 (CI104_07925, CI104_07920), as in step 7 of reaction sequence 3.
Step 8: Succinyl-CoA <=> 2-Oxoglutarate. Reaction R01197. No gene is listed for this step.
Step 9: 2-Oxoglutarate <=> Isocitrate. Reaction R00267 (CI104_11010), as in step 3 of reaction sequence 3.
Step 10: Isocitrate => cis-Aconitate. Reaction R01900 (acnB, acnA), as in step 2 of reaction sequence 3.
Step 11: cis-Aconitate => Citrate. Reaction R01325 (acnB, acnA), as in step 2 of reaction sequence 3.
Step 12: Citrate => (3S)-Citryl-CoA. Reaction R01322. No gene is listed for this step.
Step 13: (3S)-Citryl-CoA => Oxaloacetate + Acetyl-CoA. Reaction R00354. No gene is listed for this step.

Further reactions:
  Acetyl-CoA => Malonyl-CoA. ATP + Acetyl-CoA + HCO3- <=> ADP + Orthophosphate + Malonyl-CoA (R00742, EC 6.4.1.2). Catalysed by acetyl-CoA carboxylase, biotin carboxylase subunit: accC (CI104_02420); acetyl-CoA carboxylase carboxyl transferase subunit alpha: accA (CI104_05375); acetyl-CoA carboxylase carboxyl transferase subunit beta: accD (CI104_17725); acetyl-CoA carboxylase biotin carboxyl carrier protein: accB (CI104_02425).
  3-Hydroxypropionyl-CoA => Propenoyl-CoA. 3-Hydroxypropionyl-CoA <=> Propenoyl-CoA + H2O (R03045, EC 4.2.1.17). Catalysed by 3-hydroxyacyl-CoA dehydrogenase / enoyl-CoA hydratase / 3-hydroxybutyryl-CoA epimerase: fadJ (CI104_17830); 3-hydroxyacyl-CoA dehydrogenase / enoyl-CoA hydratase / 3-hydroxybutyryl-CoA epimerase / enoyl-CoA isomerase: fadB (CI104_24650).
  Crotonoyl-CoA <=> (S)-3-Hydroxybutanoyl-CoA. (S)-3-Hydroxybutanoyl-CoA <=> Crotonoyl-CoA + H2O (R03026, EC 4.2.1.17). Catalysed by 3-hydroxyacyl-CoA dehydrogenase / enoyl-CoA hydratase / 3-hydroxybutyryl-CoA epimerase: fadJ; 3-hydroxyacyl-CoA dehydrogenase / enoyl-CoA hydratase / 3-hydroxybutyryl-CoA epimerase / enoyl-CoA isomerase: fadB.
  (S)-3-Hydroxybutanoyl-CoA <=> Acetoacetyl-CoA. (S)-3-Hydroxybutanoyl-CoA + NAD+ <=> Acetoacetyl-CoA + NADH + H+ (R01975, EC 1.1.1.35). Catalysed by 3-hydroxyacyl-CoA dehydrogenase / enoyl-CoA hydratase / 3-hydroxybutyryl-CoA epimerase: fadJ; 3-hydroxyacyl-CoA dehydrogenase / enoyl-CoA hydratase / 3-hydroxybutyryl-CoA epimerase / enoyl-CoA isomerase: fadB.
  Acetoacetyl-CoA <=> Acetyl-CoA. 2 Acetyl-CoA <=> CoA + Acetoacetyl-CoA (R00238, EC 2.3.1.9). Catalysed by acetyl-CoA C-acetyltransferase: CI104_01615, CI104_17270, CI104_20455.
  Hydrogen peroxide => Oxygen. 2 Hydrogen peroxide <=> Oxygen + 2 H2O (R00009, EC 1.11.1.6). Catalysed by catalase: CI104_11865.
  Glycine => L-Serine. 5,10-Methylenetetrahydrofolate + Glycine + H2O <=> Tetrahydrofolate + L-Serine (R00945, EC 2.1.2.1). Catalysed by glycine hydroxymethyltransferase: CI104_18715.
  (S)-Malate <=> Pyruvate. (S)-Malate + NAD+ <=> Pyruvate + CO2 + NADH + H+ (R00214, EC 1.1.1.38). Catalysed by malate dehydrogenase (oxaloacetate-decarboxylating): CI104_13115.
  Acetate => Acetyl-CoA. ATP + Acetate + CoA <=> AMP + Diphosphate + Acetyl-CoA (R00235, EC 6.2.1.1). Catalysed by acetyl-CoA synthetase: acs (CI104_23215).
  CO2 => Formate. CO2 + Hydrogen <=> Formate (R12754, EC 1.17.98.5). Catalysed by formate dehydrogenase (hydrogenase) / hydrogen-dependent carbon dioxide reductase: CI104_11530, CI104_23140.
  10-Formyltetrahydrofolate => 5,10-Methenyltetrahydrofolate. 5,10-Methenyltetrahydrofolate + H2O <=> 10-Formyltetrahydrofolate + H+ (R01655, EC 3.5.4.9). Catalysed by methylenetetrahydrofolate dehydrogenase (NADP+) / methenyltetrahydrofolate cyclohydrolase: CI104_07030.
  5,10-Methenyltetrahydrofolate => 5,10-Methylenetetrahydrofolate. 5,10-Methylenetetrahydrofolate + NADP+ <=> 5,10-Methenyltetrahydrofolate + NADPH (R01220, EC 1.5.1.5). Catalysed by methylenetetrahydrofolate dehydrogenase (NADP+) / methenyltetrahydrofolate cyclohydrolase: CI104_07030.
  5,10-Methylenetetrahydrofolate => 5-Methyltetrahydrofolate. 5-Methyltetrahydrofolate + NAD+ <=> 5,10-Methylenetetrahydrofolate + NADH + H+ (R07168, EC 1.5.1.54). Catalysed by methylenetetrahydrofolate reductase (NADH): metF (CI104_24040).
  2-Dehydro-3-deoxy-D-gluconate => 2-Dehydro-3-deoxy-6-phospho-D-gluconate. ATP + 2-Dehydro-3-deoxy-D-gluconate <=> ADP + 2-Dehydro-3-deoxy-6-phospho-D-gluconate (R01541, EC 2.7.1.45). Catalysed by 2-dehydro-3-deoxygluconokinase: CI104_00905, CI104_01090.
  Oxaloacetate => Phosphoenolpyruvate. ATP + Oxaloacetate <=> ADP + Phosphoenolpyruvate + CO2 (R00341, EC 4.1.1.49). Catalysed by phosphoenolpyruvate carboxykinase (ATP): pckA (CI104_01730).
  (S)-Malate <=> Pyruvate + CO2. (S)-Malate + NADP+ <=> Pyruvate + CO2 + NADPH + H+ (R00216, EC 1.1.1.40). Catalysed by malate dehydrogenase (oxaloacetate-decarboxylating)(NADP+): CI104_18315.
  D-Ribose 5-phosphate <=> 5-Phospho-alpha-D-ribose 1-diphosphate. ATP + D-Ribose 5-phosphate <=> AMP + 5-Phospho-alpha-D-ribose 1-diphosphate (R01049, EC 2.7.6.1). Catalysed by ribose-phosphate pyrophosphokinase: CI104_14460.
  L-Glutamate => L-threo-3-Methylaspartate. L-threo-3-Methylaspartate <=> L-Glutamate (R00262, EC 5.4.99.1). Catalysed by methylaspartate mutase sigma subunit: CI104_08030; methylaspartate mutase epsilon subunit: CI104_08020.
  L-threo-3-Methylaspartate => Mesaconate. L-threo-3-Methylaspartate <=> Mesaconate + Ammonia (R03696, EC 4.3.1.2). Catalysed by methylaspartate ammonia-lyase: CI104_08015.
  Succinate semialdehyde <=> 4-Hydroxybutanoic acid. 4-Hydroxybutanoic acid + NAD+ <=> Succinate semialdehyde + NADH + H+ (R01644, EC 1.1.1.61). Catalysed by 4-hydroxybutyrate dehydrogenase / sulfolactaldehyde 3-reductase: CI104_24475.
  2-Oxoglutarate => Succinyl-CoA. 2-Oxoglutarate + CoA + NAD+ <=> Succinyl-CoA + CO2 + NADH + H+ (R08549, EC 1.2.1.105). Catalysed by 2-oxoglutarate dehydrogenase E1 component: sucA; dihydrolipoyl dehydrogenase: lpdA; 2-oxoglutarate dehydrogenase E2 component (dihydrolipoamide succinyltransferase): CI104_07915.
  alpha-D-Glucose 6-phosphate <=> beta-D-Fructose 6-phosphate (R02740, EC 5.3.1.9). Catalysed by glucose-6-phosphate isomerase: CI104_23465; glucose-6-phosphate isomerase, archaeal: CI104_04570, CI104_04575.
  L-Serine => Ammonia + Pyruvate. L-Serine <=> Pyruvate + Ammonia (R00220, EC 4.3.1.17, 4.3.1.19). Catalysed by L-serine dehydratase: CI104_03170, CI104_15105, CI104_20125; threonine dehydratase: CI104_03150, ilvA (CI104_24995).
  Ammonia => Carbamoyl phosphate. ATP + Ammonia + HCO3- <=> ADP + Carbamoyl phosphate + H2O (R00150, EC 2.7.2.2). Catalysed by carbamate kinase: CI104_04350, CI104_20535, arcC (CI104_20925), arcC (CI104_22050).
  Formate => CO2. Formate + NAD+ <=> H+ + CO2 + NADH (R00519, EC 1.17.1.9). Catalysed by formate dehydrogenase major subunit: CI104_24385, fdnG (CI104_24390); formate dehydrogenase iron-sulfur subunit: fdxH (CI104_24395); formate dehydrogenase subunit gamma: CI104_24400.
  D-Gluconic acid => 6-Phospho-D-gluconate. ATP + D-Gluconic acid <=> ADP + 6-Phospho-D-gluconate (R01737, EC 2.7.1.12). Catalysed by gluconokinase: CI104_01525, idnK (CI104_21940).
  Formaldehyde => Formate. S-Formylglutathione + H2O <=> Formate + Glutathione (R00527, EC 3.1.2.12). Catalysed by S-formylglutathione hydrolase: fghA (CI104_16900), fghA (CI104_26375).
  Formaldehyde => Formate. S-(Hydroxymethyl)glutathione + NAD+ <=> S-Formylglutathione + NADH + H+ (R06983, EC 1.1.1.284). Catalysed by S-(hydroxymethyl)glutathione dehydrogenase / alcohol dehydrogenase: CI104_13580, CI104_25785, CI104_26390, CI104_27435.
  Links beta-D-Glucose and D-Glucono-1,5-lactone. beta-D-Glucose + NAD+ <=> D-Glucono-1,5-lactone + NADH + H+ (R01520, EC 1.1.1.47). Catalysed by glucose 1-dehydrogenase: CI104_21450.
  Links beta-D-Glucose and D-Glucono-1,5-lactone. beta-D-Glucose + NADP+ <=> D-Glucono-1,5-lactone + NADPH + H+ (R01521, EC 1.1.1.47). Catalysed by glucose 1-dehydrogenase: CI104_21450.

Name of this pathway: Carbon metabolism - Citrobacter farmeri
KEGG pathway cfar01200
Class: Pathway map

Carbon metabolism is the most basic aspect of life. This map presents an overall view of central carbon metabolism, where the number of carbons is shown for each compound denoted by a circle, excluding a cofactor (CoA, CoM, THF, or THMPT) that is replaced by an asterisk. The map contains carbon utilization pathways of glycolysis (map00010), pentose phosphate pathway (map00030), and citrate cycle (map00020), and six known carbon fixation pathways (map00710 and map00720) as well as some pathways of methane metabolism (map00680). The six carbon fixation pathways are: (1) reductive pentose phosphate cycle (Calvin cycle) in plants and cyanobacteria that perform oxygenic photosynthesis, (2) reductive citrate cycle in photosynthetic green sulfur bacteria and some chemolithoautotrophs, (3) 3-hydroxypropionate bi-cycle in photosynthetic green nonsulfur bacteria, two variants of 4-hydroxybutyrate pathways in Crenarchaeota called (4) hydroxypropionate-hydroxybutyrate cycle and (5) dicarboxylate-hydroxybutyrate cycle, and (6) reductive acetyl-CoA pathway in methanogenic bacteria.

Modules complete in this genome:
  Serine biosynthesis, glycerate-3P => serine (M00020)
  Cysteine biosynthesis, serine => cysteine (M00021)
  Citrate cycle, first carbon oxidation, oxaloacetate => 2-oxoglutarate (M00010)
  Citrate cycle, second carbon oxidation, 2-oxoglutarate => oxaloacetate (M00011)
  Glyoxylate cycle (M00012)
  Glycolysis, core module involving three-carbon compounds (M00002)
  Pentose phosphate pathway (Pentose phosphate cycle) (M00004)
  PRPP biosynthesis, ribose-5P => PRPP (M00005)
  Pentose phosphate pathway, oxidative phase, glucose-6P => ribulose-5P (M00006)
  Glycolysis (Embden-Meyerhof pathway), glucose => pyruvate (M00001)
  Pentose phosphate pathway, non-oxidative phase, fructose-6P => ribose-5P (M00007)
  Entner-Doudoroff pathway, glucose-6P => glyceraldehyde-3P + pyruvate (M00008)
  Citrate cycle (TCA cycle, Krebs cycle) (M00009)
  Glycine cleavage system (M00621)
  Phosphate acetyltransferase-acetate kinase pathway, acetyl-CoA => acetate (M00579)
  CAM (Crassulacean acid metabolism), dark (M00168)
  Pyruvate oxidation, pyruvate => acetyl-CoA (M00307)
  Methylcitrate cycle (M00982)
